filtered-Reactions.tbl (DriesClose/Validation-PaRMMoSaHN), a genome-scale metabolic model of an organism or community that the file does not name: subsystems with one or two reactions (part 2 of 4)

4-hydroxyphenylpyruvate biosynthesis
- 2-Oxoglutarate + L-Tryptophan <-> L-Glutamate + Indolepyruvate in the cytosol. L-Tryptophan:2-oxoglutarate aminotransferase (EC 2.6.1.1, 2.6.1.57, 2.6.1.27), encoded by EABAIN_00200 or EABAIN_00975 or EABAIN_10010.
- 2-Oxoglutarate + 5-Hydroxy-L-tryptophan <-> L-Glutamate + 5-Hydroxyindolepyruvate in the cytosol. 5-Hydroxy-L-tryptophan:2-oxoglutarate aminotransferase (EC 2.6.1.1, 2.6.1.57, 2.6.1.27), encoded by EABAIN_00200 or EABAIN_00975 or EABAIN_10010.

L-tyrosine degradation IV (to 4-methylphenol)
- 2-Oxoglutarate + L-Tryptophan <-> L-Glutamate + Indolepyruvate in the cytosol. L-Tryptophan:2-oxoglutarate aminotransferase (EC 2.6.1.1, 2.6.1.57, 2.6.1.27), encoded by EABAIN_00200 or EABAIN_00975 or EABAIN_10010.
- 2-Oxoglutarate + 5-Hydroxy-L-tryptophan <-> L-Glutamate + 5-Hydroxyindolepyruvate in the cytosol. 5-Hydroxy-L-tryptophan:2-oxoglutarate aminotransferase (EC 2.6.1.1, 2.6.1.57, 2.6.1.27), encoded by EABAIN_00200 or EABAIN_00975 or EABAIN_10010.

atromentin biosynthesis
- 2-Oxoglutarate + L-Tryptophan <-> L-Glutamate + Indolepyruvate in the cytosol. L-Tryptophan:2-oxoglutarate aminotransferase (EC 2.6.1.1, 2.6.1.57, 2.6.1.27), encoded by EABAIN_00200 or EABAIN_00975 or EABAIN_10010.
- 2-Oxoglutarate + 5-Hydroxy-L-tryptophan <-> L-Glutamate + 5-Hydroxyindolepyruvate in the cytosol. 5-Hydroxy-L-tryptophan:2-oxoglutarate aminotransferase (EC 2.6.1.1, 2.6.1.57, 2.6.1.27), encoded by EABAIN_00200 or EABAIN_00975 or EABAIN_10010.

L-tyrosine degradation V (Stickland reaction)
- 2-Oxoglutarate + L-Tryptophan <-> L-Glutamate + Indolepyruvate in the cytosol. L-Tryptophan:2-oxoglutarate aminotransferase (EC 2.6.1.1, 2.6.1.57, 2.6.1.27), encoded by EABAIN_00200 or EABAIN_00975 or EABAIN_10010.
- 2-Oxoglutarate + 5-Hydroxy-L-tryptophan <-> L-Glutamate + 5-Hydroxyindolepyruvate in the cytosol. 5-Hydroxy-L-tryptophan:2-oxoglutarate aminotransferase (EC 2.6.1.1, 2.6.1.57, 2.6.1.27), encoded by EABAIN_00200 or EABAIN_00975 or EABAIN_10010.

indole-3-acetate biosynthesis VI (bacteria)
- 2-Oxoglutarate + L-Tryptophan <-> L-Glutamate + Indolepyruvate in the cytosol. L-Tryptophan:2-oxoglutarate aminotransferase (EC 2.6.1.1, 2.6.1.57, 2.6.1.27), encoded by EABAIN_00200 or EABAIN_00975 or EABAIN_10010.
- 2-Oxoglutarate + 5-Hydroxy-L-tryptophan <-> L-Glutamate + 5-Hydroxyindolepyruvate in the cytosol. 5-Hydroxy-L-tryptophan:2-oxoglutarate aminotransferase (EC 2.6.1.1, 2.6.1.57, 2.6.1.27), encoded by EABAIN_00200 or EABAIN_00975 or EABAIN_10010.

L-tryptophan degradation IV (via indole-3-lactate)
- 2-Oxoglutarate + L-Tryptophan <-> L-Glutamate + Indolepyruvate in the cytosol. L-Tryptophan:2-oxoglutarate aminotransferase (EC 2.6.1.1, 2.6.1.57, 2.6.1.27), encoded by EABAIN_00200 or EABAIN_00975 or EABAIN_10010.
- 2-Oxoglutarate + 5-Hydroxy-L-tryptophan <-> L-Glutamate + 5-Hydroxyindolepyruvate in the cytosol. 5-Hydroxy-L-tryptophan:2-oxoglutarate aminotransferase (EC 2.6.1.1, 2.6.1.57, 2.6.1.27), encoded by EABAIN_00200 or EABAIN_00975 or EABAIN_10010.

L-tyrosine degradation I
- 2-Oxoglutarate + L-Tryptophan <-> L-Glutamate + Indolepyruvate in the cytosol. L-Tryptophan:2-oxoglutarate aminotransferase (EC 2.6.1.1, 2.6.1.57, 2.6.1.27), encoded by EABAIN_00200 or EABAIN_00975 or EABAIN_10010.
- 2-Oxoglutarate + 5-Hydroxy-L-tryptophan <-> L-Glutamate + 5-Hydroxyindolepyruvate in the cytosol. 5-Hydroxy-L-tryptophan:2-oxoglutarate aminotransferase (EC 2.6.1.1, 2.6.1.57, 2.6.1.27), encoded by EABAIN_00200 or EABAIN_00975 or EABAIN_10010.

PWY-8017-2
- 2-Oxoglutarate + L-Tryptophan <-> L-Glutamate + Indolepyruvate in the cytosol. L-Tryptophan:2-oxoglutarate aminotransferase (EC 2.6.1.1, 2.6.1.57, 2.6.1.27), encoded by EABAIN_00200 or EABAIN_00975 or EABAIN_10010.
- 2-Oxoglutarate + 5-Hydroxy-L-tryptophan <-> L-Glutamate + 5-Hydroxyindolepyruvate in the cytosol. 5-Hydroxy-L-tryptophan:2-oxoglutarate aminotransferase (EC 2.6.1.1, 2.6.1.57, 2.6.1.27), encoded by EABAIN_00200 or EABAIN_00975 or EABAIN_10010.

L-histidine degradation V
- NAD + L-Lactate <-> H+ + Pyruvate + NADH in the cytosol. (S)-Lactate:NAD+ oxidoreductase (EC 1.1.1.27), encoded by EABAIN_02085 or EABAIN_02425 or EABAIN_06020 or EABAIN_07165.
- NAD + 3-Mercaptolactate <-> H+ + NADH + Mercaptopyruvate in the cytosol. 3-Mercaptolactate:NAD+ oxidoreductase (EC 1.1.1.27), encoded by EABAIN_02085 or EABAIN_02425 or EABAIN_06020 or EABAIN_07165.

pyruvate fermentation to lactate
- NAD + L-Lactate <-> H+ + Pyruvate + NADH in the cytosol. (S)-Lactate:NAD+ oxidoreductase (EC 1.1.1.27), encoded by EABAIN_02085 or EABAIN_02425 or EABAIN_06020 or EABAIN_07165.
- NAD + 3-Mercaptolactate <-> H+ + NADH + Mercaptopyruvate in the cytosol. 3-Mercaptolactate:NAD+ oxidoreductase (EC 1.1.1.27), encoded by EABAIN_02085 or EABAIN_02425 or EABAIN_06020 or EABAIN_07165.

jadomycin biosynthesis
- ATP + Acetyl-CoA + H2CO3 -> Phosphate + H+ + ADP + Malonyl-CoA in the cytosol. Acetyl-CoA:carbon-dioxide ligase (ADP-forming) (EC 6.4.1.2), encoded by EABAIN_04220 and EABAIN_04225.

mannitol degradation I
- NAD + D-mannitol-1-phosphate <-> H+ + NADH + D-fructose-6-phosphate in the cytosol. D-Mannitol-1-phosphate:NAD+ 5-oxidoreductase (EC 1.1.1.17), encoded by EABAIN_00165.
- NAD + D-mannitol-1-phosphate <-> H+ + NADH + 6-O-phosphonato-beta-D-fructofuranose in the cytosol. D-Mannitol-1-phosphate:NAD+ 5-oxidoreductase (EC 1.1.1.17), encoded by EABAIN_00165.

fructose 2,6-bisphosphate biosynthesis
- H2O + D-Fructose 2,6-bisphosphate -> Phosphate + 2 H+ + D-fructose-6-phosphate in the cytosol. beta-D-fructose-2,6-bisphosphate 2-phosphohydrolase (EC 3.1.3.46), encoded by EABAIN_09505.
- H2O + D-Fructose 2,6-bisphosphate -> Phosphate + 2 H+ + 6-O-phosphonato-beta-D-fructofuranose in the cytosol. D-Fructose-2,6-bisphosphate 2-phosphohydrolase (EC 3.1.3.46), encoded by EABAIN_09505.

chitin degradation I (archaea)
- H2O + D-Glucosamine phosphate -> NH3 + D-fructose-6-phosphate in the cytosol. D-glucosamine-6-phosphate aminohydrolase (ketol isomerizing) (EC 3.5.99.6, 5.3.1.10), encoded by EABAIN_08120.
- H2O + D-Glucosamine phosphate -> NH3 + 6-O-phosphonato-beta-D-fructofuranose in the cytosol. D-glucosamine-6-phosphate aminohydrolase (ketol isomerizing) (EC 3.5.99.6, 5.3.1.10), encoded by EABAIN_08120.

D-mannose degradation I
- D-mannose-6-phosphate <-> D-fructose-6-phosphate in the cytosol. D-mannose-6-phosphate aldose-ketose-isomerase (EC 5.3.1.8), encoded by EABAIN_04170.
- D-mannose-6-phosphate <-> 6-O-phosphonato-beta-D-fructofuranose in the cytosol. D-mannose-6-phosphate aldose-ketose-isomerase (EC 5.3.1.8), encoded by EABAIN_04170.

mannitol biosynthesis
- D-mannose-6-phosphate <-> D-fructose-6-phosphate in the cytosol. D-mannose-6-phosphate aldose-ketose-isomerase (EC 5.3.1.8), encoded by EABAIN_04170.
- D-mannose-6-phosphate <-> 6-O-phosphonato-beta-D-fructofuranose in the cytosol. D-mannose-6-phosphate aldose-ketose-isomerase (EC 5.3.1.8), encoded by EABAIN_04170.

beta-(1,4)-mannan degradation
- D-mannose-6-phosphate <-> D-fructose-6-phosphate in the cytosol. D-mannose-6-phosphate aldose-ketose-isomerase (EC 5.3.1.8), encoded by EABAIN_04170.
- D-mannose-6-phosphate <-> 6-O-phosphonato-beta-D-fructofuranose in the cytosol. D-mannose-6-phosphate aldose-ketose-isomerase (EC 5.3.1.8), encoded by EABAIN_04170.

beta-1,4-D-mannosyl-N-acetyl-D-glucosamine degradation
- D-mannose-6-phosphate <-> D-fructose-6-phosphate in the cytosol. D-mannose-6-phosphate aldose-ketose-isomerase (EC 5.3.1.8), encoded by EABAIN_04170.
- D-mannose-6-phosphate <-> 6-O-phosphonato-beta-D-fructofuranose in the cytosol. D-mannose-6-phosphate aldose-ketose-isomerase (EC 5.3.1.8), encoded by EABAIN_04170.

urea degradation I
- ATP + H2CO3 + Urea -> Phosphate + H+ + ADP + Allophanate in the cytosol. Urea:carbon-dioxide ligase (ADP-forming) (EC 6.3.4.6, 3.5.1.45), encoded by EABAIN_07310.
- H2O + CO2 + ATP + Urea -> Phosphate + 2 H+ + ADP + Allophanate in the cytosol. Urea carboxylase (EC 6.3.4.6, 3.5.1.45), encoded by EABAIN_07310.

L-cysteine degradation II
- H2O + L-Cysteine -> H+ + Pyruvate + NH3 + H2S in the cytosol. L-Cysteine hydrogen-sulfide-lyase (deaminating; pyruvate-forming) (EC 4.4.1.1, 4.2.1.15), encoded by EABAIN_00305 or EABAIN_04230 or EABAIN_10765.

phenylacetate degradation I (aerobic)
- CoA + 3-Oxoadipyl-CoA -> Acetyl-CoA + Succinyl-CoA in the cytosol. Succinyl-CoA:acetyl-CoA C-acyltransferase (EC 2.3.1.9, 2.3.1.16), encoded by EABAIN_08110 or EABAIN_09725.

benzoyl-CoA degradation I (aerobic)
- CoA + 3-Oxoadipyl-CoA -> Acetyl-CoA + Succinyl-CoA in the cytosol. Succinyl-CoA:acetyl-CoA C-acyltransferase (EC 2.3.1.9, 2.3.1.16), encoded by EABAIN_08110 or EABAIN_09725.

adipate biosynthesis
- CoA + 3-Oxoadipyl-CoA -> Acetyl-CoA + Succinyl-CoA in the cytosol. Succinyl-CoA:acetyl-CoA C-acyltransferase (EC 2.3.1.9, 2.3.1.16), encoded by EABAIN_08110 or EABAIN_09725.

adipate degradation
- CoA + 3-Oxoadipyl-CoA -> Acetyl-CoA + Succinyl-CoA in the cytosol. Succinyl-CoA:acetyl-CoA C-acyltransferase (EC 2.3.1.9, 2.3.1.16), encoded by EABAIN_08110 or EABAIN_09725.

3-oxoadipate degradation
- CoA + 3-Oxoadipyl-CoA -> Acetyl-CoA + Succinyl-CoA in the cytosol. Succinyl-CoA:acetyl-CoA C-acyltransferase (EC 2.3.1.9, 2.3.1.16), encoded by EABAIN_08110 or EABAIN_09725.

4-methylcatechol degradation (ortho cleavage)
- CoA + 3-Oxoadipyl-CoA -> Acetyl-CoA + Succinyl-CoA in the cytosol. Succinyl-CoA:acetyl-CoA C-acyltransferase (EC 2.3.1.9, 2.3.1.16), encoded by EABAIN_08110 or EABAIN_09725.

phosphatidate biosynthesis (yeast)
- H+ + NADH + Glycerone-phosphate -> NAD + Glycerol-3-phosphate in the cytosol. sn-Glycerol-3-phosphate:NAD+ 2-oxidoreductase (EC 1.1.1.8), encoded by EABAIN_07195.

PWY-8359
- L-Cysteine + Sulfite -> H+ + H2S + L-Cysteate in the cytosol. L-cysteine hydrogen-sulfide-lyase (adding sulfite; L-cysteate-forming) (EC 4.4.1.10), encoded by EABAIN_08855.

pyruvate fermentation to propanoate I
- Pyruvate + D-methylmalonyl-CoA <-> Oxaloacetate + Propionyl-CoA in the cytosol. (S)-2-Methyl-3-oxopropanoyl-CoA:pyruvate carboxyltransferase (EC 2.1.3.1), encoded by EABAIN_03340.

2-methylcitrate cycle I
- H2O + Oxaloacetate + Propionyl-CoA -> H+ + CoA + 2-Methylcitrate in the cytosol. propanoyl-CoA:oxaloacetate C-propanoyltransferase (thioester-hydrolysing, 1-carboxyethyl-forming) (EC 2.3.3.5, 4.1.3.31), encoded by EABAIN_03345.
- Methylisocitrate <-> H2O + cis-2-Methylaconitate in the cytosol. (2S,3R)-3-Hydroxybutane-1,2,3-tricarboxylate hydro-lyase (EC 4.2.1.99), encoded by EABAIN_03350.

2-methylcitrate cycle II
- H2O + Oxaloacetate + Propionyl-CoA -> H+ + CoA + 2-Methylcitrate in the cytosol. propanoyl-CoA:oxaloacetate C-propanoyltransferase (thioester-hydrolysing, 1-carboxyethyl-forming) (EC 2.3.3.5, 4.1.3.31), encoded by EABAIN_03345.
- Methylisocitrate <-> H2O + cis-2-Methylaconitate in the cytosol. (2S,3R)-3-Hydroxybutane-1,2,3-tricarboxylate hydro-lyase (EC 4.2.1.99), encoded by EABAIN_03350.

glycine biosynthesis I
- H2O + Glycine + 5-10-Methylenetetrahydrofolate <-> L-Serine + Tetrahydrofolate in the cytosol. 5,10-Methylenetetrahydrofolate:glycine hydroxymethyltransferase (EC 2.1.2.1), encoded by EABAIN_03080.
- L-Serine + H4MPT -> H2O + Glycine + 5,10-Methylenetetrahydromethanopterin in the cytosol. 5,10-methylenetetrahydromethanopterin:glycine hydroxymethyltransferase (EC 2.1.2.1), encoded by EABAIN_03080. Closed in the default model.

glycine betaine degradation II (mammalian)
- H2O + Glycine + 5-10-Methylenetetrahydrofolate <-> L-Serine + Tetrahydrofolate in the cytosol. 5,10-Methylenetetrahydrofolate:glycine hydroxymethyltransferase (EC 2.1.2.1), encoded by EABAIN_03080.
- L-Serine + H4MPT -> H2O + Glycine + 5,10-Methylenetetrahydromethanopterin in the cytosol. 5,10-methylenetetrahydromethanopterin:glycine hydroxymethyltransferase (EC 2.1.2.1), encoded by EABAIN_03080. Closed in the default model.

pyrimidine nucleobases salvage I
- PRPP + Uracil -> PPi + H+ + UMP in the cytosol. UMP:diphosphate phospho-alpha-D-ribosyltransferase (EC 2.4.2.9), encoded by EABAIN_08645 or EABAIN_10750.

acridone alkaloid biosynthesis
- NH3 + Chorismate -> H2O + H+ + Pyruvate + Anthranilate in the cytosol. chorismate pyruvate-lyase (amino-accepting; anthranilate-forming) (EC 4.1.3.27), encoded by EABAIN_07080 and EABAIN_07565.
- L-Glutamine + Chorismate -> H+ + Pyruvate + L-Glutamate + Anthranilate in the cytosol. Chorismate pyruvate-lyase (amino-accepting) (EC 4.1.3.27), encoded by EABAIN_07080 and EABAIN_07565.

4-hydroxy-2(1H)-quinolone biosynthesis
- NH3 + Chorismate -> H2O + H+ + Pyruvate + Anthranilate in the cytosol. chorismate pyruvate-lyase (amino-accepting; anthranilate-forming) (EC 4.1.3.27), encoded by EABAIN_07080 and EABAIN_07565.
- L-Glutamine + Chorismate -> H+ + Pyruvate + L-Glutamate + Anthranilate in the cytosol. Chorismate pyruvate-lyase (amino-accepting) (EC 4.1.3.27), encoded by EABAIN_07080 and EABAIN_07565.

glycerol degradation V
- Phosphoenolpyruvate + Glycerone -> Pyruvate + Glycerone-phosphate in the cytosol. Phosphoenolpyruvate:glycerone phosphotransferase (EC 2.7.1.121), encoded by (EABAIN_01420 or EABAIN_01430) and EABAIN_01435 and EABAIN_01440.

prenylated FMNH2 biosynthesis
- ATP + Choline -> H+ + ADP + Phosphocholine in the cytosol. ATP:choline phosphotransferase (EC 2.7.1.32), encoded by EABAIN_04065.

type IV lipoteichoic acid biosynthesis (S. pneumoniae)
- ATP + Choline -> H+ + ADP + Phosphocholine in the cytosol. ATP:choline phosphotransferase (EC 2.7.1.32), encoded by EABAIN_04065.

cell-surface glycoconjugate-linked phosphocholine biosynthesis
- ATP + Choline -> H+ + ADP + Phosphocholine in the cytosol. ATP:choline phosphotransferase (EC 2.7.1.32), encoded by EABAIN_04065.

phospholipid remodeling (phosphatidylethanolamine, yeast)
- H2O + Glycerophosphocholine -> H+ + Glycerol-3-phosphate + Choline in the cytosol. sn-Glycero-3-phosphocholine glycerophosphohydrolase (EC 3.1.4.2), encoded by EABAIN_00250 or EABAIN_09335 or EABAIN_12800.
- H2O + Glycerophosphoethanolamine -> H+ + Glycerol-3-phosphate + Aminoethanol in the cytosol. sn-Glycero-3-phosphoethanolamine glycerophosphohydrolase (EC 3.1.4.2), encoded by EABAIN_00250 or EABAIN_09335 or EABAIN_12800.

phosphatidylcholine resynthesis via glycerophosphocholine
- H2O + Glycerophosphocholine -> H+ + Glycerol-3-phosphate + Choline in the cytosol. sn-Glycero-3-phosphocholine glycerophosphohydrolase (EC 3.1.4.2), encoded by EABAIN_00250 or EABAIN_09335 or EABAIN_12800.
- H2O + Glycerophosphoethanolamine -> H+ + Glycerol-3-phosphate + Aminoethanol in the cytosol. sn-Glycero-3-phosphoethanolamine glycerophosphohydrolase (EC 3.1.4.2), encoded by EABAIN_00250 or EABAIN_09335 or EABAIN_12800.

PRPP biosynthesis
- ATP + ribose-5-phosphate -> H+ + AMP + PRPP in the cytosol. ATP:D-ribose-5-phosphate diphosphotransferase (EC 2.7.6.1), encoded by EABAIN_04390 or EABAIN_10400.
- ATP + alpha-D-Ribose 5-phosphate -> H+ + AMP + PRPP in the cytosol. ATP:D-ribose-5-phosphate diphosphotransferase (EC 2.7.6.1), encoded by EABAIN_04390 or EABAIN_10400.

ribose phosphorylation
- ATP + D-Ribose -> H+ + ADP + ribose-5-phosphate in the cytosol. ATP:D-ribose 5-phosphotransferase (EC 2.7.1.15), encoded by EABAIN_08845.
- ATP + Thyminose -> H+ + ADP + deoxyribose-5-phosphate in the cytosol. Deoxyribokinase (EC 2.7.1.15), encoded by EABAIN_08845.

2-deoxy-D-ribose degradation I
- deoxyribose-5-phosphate <-> Acetaldehyde + Glyceraldehyde3-phosphate in the cytosol. 2-deoxy-D-ribose-5-phosphate acetaldehyde-lyase (D-glyceraldehyde-3-phosphate-forming) (EC 4.1.2.4), encoded by EABAIN_07425.

galactitol degradation
- ATP + D-Tagatose 6-phosphate -> H+ + ADP + D-Tagatose 1,6-biphosphate in the cytosol. ATP:D-tagatose-6-phosphate 1-phosphotransferase (EC 2.7.1.11), encoded by EABAIN_05465 or EABAIN_07175 or EABAIN_12520.
- D-Tagatose 1,6-biphosphate <-> Glycerone-phosphate + Glyceraldehyde3-phosphate in the cytosol. D-tagatose 1,6-bisphosphate D-glyceraldehyde-3-phosphate-lyase (glycerone-phosphate-forming) (EC 4.1.2.40), encoded by EABAIN_10665.

D-tagatose degradation
- D-Tagatose 1,6-biphosphate <-> Glycerone-phosphate + Glyceraldehyde3-phosphate in the cytosol. D-tagatose 1,6-bisphosphate D-glyceraldehyde-3-phosphate-lyase (glycerone-phosphate-forming) (EC 4.1.2.40), encoded by EABAIN_10665.

canavanine biosynthesis
- ATP + Citrulline + L-Aspartate -> PPi + 2 H+ + AMP + L-Argininosuccinate in the cytosol. L-Citrulline:L-aspartate ligase (AMP-forming) (EC 6.3.4.5), encoded by EABAIN_00530.
- L-Argininosuccinate <-> L-Arginine + Fumarate in the cytosol. 2-(Nomega-L-arginino)succinate arginine-lyase (fumarate-forming) (EC 4.3.2.1), encoded by EABAIN_00535.

L-arginine degradation IV (arginine decarboxylase/agmatine deiminase pathway)
- H2O + Agmatine -> NH3 + N-Carbamoylputrescine in the cytosol. Agmatine iminohydrolase (EC 3.5.3.12), encoded by EABAIN_09195.
- H2O + 2 H+ + N-Carbamoylputrescine -> CO2 + NH3 + Putrescine in the cytosol. N-Carbamoylputrescine amidohydrolase (EC 3.5.1.53), encoded by EABAIN_09195.

putrescine biosynthesis II
- H2O + Agmatine -> NH3 + N-Carbamoylputrescine in the cytosol. Agmatine iminohydrolase (EC 3.5.3.12), encoded by EABAIN_09195.
- H2O + 2 H+ + N-Carbamoylputrescine -> CO2 + NH3 + Putrescine in the cytosol. N-Carbamoylputrescine amidohydrolase (EC 3.5.1.53), encoded by EABAIN_09195.

putrescine degradation I
- 2-Oxoglutarate + Putrescine -> L-Glutamate + 4-Aminobutanal in the cytosol. putrescine:2-oxoglutarate aminotransferase (EC 2.6.1.82), encoded by EABAIN_04320.
- 4-Aminobutanal <-> H2O + 1-Pyrroline in the cytosol. rxn05118 (EC 2.6.1.82), encoded by EABAIN_04320.

formaldehyde oxidation VII (THF pathway)
- NADP + 5-10-Methylenetetrahydrofolate <-> NADPH + 5-10-Methenyltetrahydrofolate in the cytosol. 5,10-methylenetetrahydrofolate:NADP+ oxidoreductase (EC 1.5.1.5), encoded by EABAIN_04590.
- H2O + 5-10-Methenyltetrahydrofolate <-> H+ + 10-Formyltetrahydrofolate in the cytosol. 5,10-Methenyltetrahydrofolate 5-hydrolase(decyclizing) (EC 3.5.4.9), encoded by EABAIN_04590.

aldoxime degradation
- H2O + Nicotinamide -> NH3 + Niacin in the cytosol. Nicotinamide amidohydrolase (EC 3.5.1.19), encoded by EABAIN_00990.

CMP-2-keto-3-deoxy-D-glycero-D-galacto-nononate biosynthesis
- ATP + D-Mannose -> H+ + ADP + D-mannose-6-phosphate in the cytosol. ATP:D-mannose 6-phosphotransferase (EC 2.7.1.7), encoded by EABAIN_11245.

L-citrulline degradation
- Carbamoylphosphate + Ornithine -> Phosphate + H+ + Citrulline in the cytosol. Carbamoyl-phosphate:L-ornithine carbamoyltransferase (EC 2.1.3.3), encoded by EABAIN_04330 or EABAIN_09205 or EABAIN_11300.

S-methyl-5'-thioadenosine degradation IV
- H2O + 5-Methylthioadenosine <-> Adenine + 5-Methylthio-D-ribose in the cytosol. Methylthioadenosine methylthioribohydrolase (EC 3.2.2.9, 3.2.2.16), encoded by EABAIN_10520.

S-methyl-5'-thioadenosine degradation I
- H2O + 5-Methylthioadenosine <-> Adenine + 5-Methylthio-D-ribose in the cytosol. Methylthioadenosine methylthioribohydrolase (EC 3.2.2.9, 3.2.2.16), encoded by EABAIN_10520.

aminopropanol phosphate biosynthesis II
- NAD + L-Threonine -> H+ + NADH + L-2-Amino-acetoacetate in the cytosol. L-Threonine:NAD+ oxidoreductase (EC 1.1.1.103), encoded by EABAIN_11850.

L-threonine degradation III (to methylglyoxal)
- NAD + L-Threonine -> H+ + NADH + L-2-Amino-acetoacetate in the cytosol. L-Threonine:NAD+ oxidoreductase (EC 1.1.1.103), encoded by EABAIN_11850.

L-threonine degradation II
- NAD + L-Threonine -> H+ + NADH + L-2-Amino-acetoacetate in the cytosol. L-Threonine:NAD+ oxidoreductase (EC 1.1.1.103), encoded by EABAIN_11850.

UDP-beta-L-arabinose biosynthesis I (from UDP-alpha-D-xylose)
- UDP-L-arabinose <-> UDP-xylose in the cytosol. UDP-L-arabinose 4-epimerase (EC 5.1.3.5), encoded by EABAIN_11010.

Rapoport-Luebering glycolytic shunt
- H2O + DPG -> Phosphate + 2 H+ + 3-Phosphoglycerate in the cytosol. 2,3-bisphospho-D-glycerate 2-phosphohydrolase (EC 5.4.2.11, 3.1.3.13), encoded by EABAIN_01905.
- 2-Phospho-D-glycerate <-> 3-Phosphoglycerate in the cytosol. 2-Phospho-D-glycerate 2,3-phosphomutase (EC 5.4.2.11, 3.1.3.13), encoded by EABAIN_01905.

4-deoxy-L-threo-hex-4-enopyranuronate degradation
- ATP + 2-keto-3-deoxygluconate -> H+ + ADP + 2-Keto-3-deoxy-6-phosphogluconate in the cytosol. ATP:2-dehydro-3-deoxy-D-gluconate 6-phosphotransferase (EC 2.7.1.178, 2.7.1.45), encoded by EABAIN_08785.
- ATP + 2-keto-3-deoxygluconate -> H+ + ADP + 2-Dehydro-3-deoxy-D-galactonate 6-phosphate in the cytosol. ATP:2-dehydro-3-deoxy-D-gluconate 6-phosphotransferase (EC 2.7.1.178, 2.7.1.45), encoded by EABAIN_08785.

alginate degradation
- ATP + 2-keto-3-deoxygluconate -> H+ + ADP + 2-Keto-3-deoxy-6-phosphogluconate in the cytosol. ATP:2-dehydro-3-deoxy-D-gluconate 6-phosphotransferase (EC 2.7.1.178, 2.7.1.45), encoded by EABAIN_08785.
- ATP + 2-keto-3-deoxygluconate -> H+ + ADP + 2-Dehydro-3-deoxy-D-galactonate 6-phosphate in the cytosol. ATP:2-dehydro-3-deoxy-D-gluconate 6-phosphotransferase (EC 2.7.1.178, 2.7.1.45), encoded by EABAIN_08785.

3,6-anhydro-alpha-L-galactopyranose degradation
- ATP + 2-keto-3-deoxygluconate -> H+ + ADP + 2-Keto-3-deoxy-6-phosphogluconate in the cytosol. ATP:2-dehydro-3-deoxy-D-gluconate 6-phosphotransferase (EC 2.7.1.178, 2.7.1.45), encoded by EABAIN_08785.
- ATP + 2-keto-3-deoxygluconate -> H+ + ADP + 2-Dehydro-3-deoxy-D-galactonate 6-phosphate in the cytosol. ATP:2-dehydro-3-deoxy-D-gluconate 6-phosphotransferase (EC 2.7.1.178, 2.7.1.45), encoded by EABAIN_08785.

2-deoxy-D-glucose 6-phosphate degradation
- NAD + 2-keto-3-deoxygluconate <-> H+ + NADH + 2,5-Diketo-3-deoxy-D-gluconate in the cytosol. 2-Dehydro-3-deoxy-D-gluconate:NAD+ 5-oxidoreductase (EC 1.1.1.125), encoded by EABAIN_04195.
- NAD + 2-Deoxy-D-gluconate <-> H+ + NADH + 3-Dehydro-2-deoxy-D-gluconate in the cytosol. 2-deoxy-D-gluconate 3-dehydrogenase (EC 1.1.1.125), encoded by EABAIN_04195.

trehalose biosynthesis IV
- Maltose <-> TRHL in the cytosol. Maltose alpha-D-glucosylmutase (EC 5.4.99.16), encoded by EABAIN_07690 or EABAIN_09050 or EABAIN_09055 or EABAIN_09065.
- beta-Maltose <-> TRHL in the cytosol. Maltose alpha-D-glucosylmutase (EC 5.4.99.16), encoded by EABAIN_07690 or EABAIN_09050 or EABAIN_09055 or EABAIN_09065.

methylamine degradation II
- ATP + L-Glutamate + Methanamine -> Phosphate + H+ + ADP + N5-Methyl-L-glutamine in the cytosol. L-Glutamate:methylamine ligase (ADP-forming) (EC 6.3.4.12), encoded by EABAIN_12095.

myo-inositol degradation I
- DKHP <-> Glycerone-phosphate + 3-Oxopropanoate in the cytosol. 2-Deoxy-5-keto-D-gluconic acid 6-phosphate Dihydroxyacetone phosphate-lyase (EC 4.1.2.29), encoded by EABAIN_10665.

xylitol degradation
- NAD + Xylitol <-> H+ + NADH + D-Lyxulose in the cytosol. Xylitol:NAD+ 2-oxidoreductase (D-xylulose-forming) (EC 1.1.1.9), encoded by EABAIN_05230.
- ATP + D-Lyxulose -> H+ + ADP + D-Xylulose5-phosphate in the cytosol. ATP:D-xylulose 5-phosphotransferase (EC 2.7.1.17), encoded by EABAIN_07790 or EABAIN_12015.

D-arabitol degradation
- ATP + D-Lyxulose -> H+ + ADP + D-Xylulose5-phosphate in the cytosol. ATP:D-xylulose 5-phosphotransferase (EC 2.7.1.17), encoded by EABAIN_07790 or EABAIN_12015.

tetrahydrofolate biosynthesis II
- ATP + L-Glutamate + 10-Formyltetrahydrofolate -> Phosphate + H+ + ADP + 10-Formyl-THF-L-glutamate in the cytosol. 10-Formyltetrahydrofolate:L-glutamate ligase (ADP-forming) (EC 6.3.2.12), encoded by EABAIN_06170.
- ATP + L-Glutamate + Dihydropteroate -> Phosphate + H+ + ADP + Dihydrofolate in the cytosol. 7,8-dihydropteroate:L-glutamate ligase (ADP-forming) (EC 6.3.2.12), encoded by EABAIN_06170.

L-histidine degradation III
- H2O + 5-10-Methenyltetrahydrofolate <-> H+ + 10-Formyltetrahydrofolate in the cytosol. 5,10-Methenyltetrahydrofolate 5-hydrolase(decyclizing) (EC 3.5.4.9), encoded by EABAIN_04590.

tetrahydrofolate salvage from 5,10-methenyltetrahydrofolate
- H2O + 5-10-Methenyltetrahydrofolate <-> H+ + 10-Formyltetrahydrofolate in the cytosol. 5,10-Methenyltetrahydrofolate 5-hydrolase(decyclizing) (EC 3.5.4.9), encoded by EABAIN_04590.

geranyl diphosphate biosynthesis
- Isopentenyldiphosphate + DMAPP <-> PPi + H+ + Geranyldiphosphate in the cytosol. Dimethylallyl-diphosphate:isopentenyl-diphosphate (EC 2.5.1.1), encoded by EABAIN_04610.

trans, trans-farnesyl diphosphate biosynthesis
- Isopentenyldiphosphate + DMAPP <-> PPi + H+ + Geranyldiphosphate in the cytosol. Dimethylallyl-diphosphate:isopentenyl-diphosphate (EC 2.5.1.1), encoded by EABAIN_04610.
- Isopentenyldiphosphate + Geranyldiphosphate -> PPi + H+ + Farnesyldiphosphate in the cytosol. Geranyl-diphosphate:isopentenyl-diphosphate geranyltrans-transferase (EC 2.5.1.10), encoded by EABAIN_04610.

(3S)-linalool biosynthesis
- Isopentenyldiphosphate + DMAPP <-> PPi + H+ + Geranyldiphosphate in the cytosol. Dimethylallyl-diphosphate:isopentenyl-diphosphate (EC 2.5.1.1), encoded by EABAIN_04610.

linalool biosynthesis I
- Isopentenyldiphosphate + DMAPP <-> PPi + H+ + Geranyldiphosphate in the cytosol. Dimethylallyl-diphosphate:isopentenyl-diphosphate (EC 2.5.1.1), encoded by EABAIN_04610.

ipsdienol biosynthesis
- Isopentenyldiphosphate + DMAPP <-> PPi + H+ + Geranyldiphosphate in the cytosol. Dimethylallyl-diphosphate:isopentenyl-diphosphate (EC 2.5.1.1), encoded by EABAIN_04610.

viridicatumtoxin biosynthesis
- Isopentenyldiphosphate + DMAPP <-> PPi + H+ + Geranyldiphosphate in the cytosol. Dimethylallyl-diphosphate:isopentenyl-diphosphate (EC 2.5.1.1), encoded by EABAIN_04610.

(3R)-linalool biosynthesis
- Isopentenyldiphosphate + DMAPP <-> PPi + H+ + Geranyldiphosphate in the cytosol. Dimethylallyl-diphosphate:isopentenyl-diphosphate (EC 2.5.1.1), encoded by EABAIN_04610.

taurine degradation III
- 2-Oxoglutarate + Taurine -> L-Glutamate + Sulfoacetaldehyde in the cytosol. Taurine:2-oxoglutarate aminotransferase (EC 2.6.1.55), encoded by EABAIN_04320.

vitamin B6 degradation
- Pyruvate + PM <-> Pyridoxal + L-Alanine in the cytosol. Pyridoxamine:pyruvate aminotransferase (EC 2.6.1.30), encoded by EABAIN_02415.

4-aminobenzoate biosynthesis
- L-Glutamine + Chorismate <-> L-Glutamate + ADC in the cytosol. chorismate:L-glutamine aminotransferase (EC 2.6.1.85, 6.3.5.8), encoded by (EABAIN_07075 or EABAIN_07565) and (EABAIN_07080 or EABAIN_07555 or EABAIN_07560).
- ADC -> H+ + Pyruvate + ABEE in the cytosol. 4-amino-4-deoxychorismate pyruvate-lyase (EC 4.1.3.38), encoded by EABAIN_07075.

chloramphenicol biosynthesis
- L-Glutamine + Chorismate <-> L-Glutamate + ADC in the cytosol. chorismate:L-glutamine aminotransferase (EC 2.6.1.85, 6.3.5.8), encoded by (EABAIN_07075 or EABAIN_07565) and (EABAIN_07080 or EABAIN_07555 or EABAIN_07560).

2,3-dihydroxybenzoate biosynthesis
- Chorismate <-> Isochorismate in the cytosol. Chorismate hydroxymutase (EC 5.4.4.2), encoded by EABAIN_03985.

salicylate biosynthesis I
- Chorismate <-> Isochorismate in the cytosol. Chorismate hydroxymutase (EC 5.4.4.2), encoded by EABAIN_03985.

salicylate biosynthesis II
- Chorismate <-> Isochorismate in the cytosol. Chorismate hydroxymutase (EC 5.4.4.2), encoded by EABAIN_03985.

3-dimethylallyl-4-hydroxybenzoate biosynthesis
- NAD + Prephenate -> CO2 + NADH + p-hydroxyphenylpyruvate in the cytosol. Prephenate:NAD+ oxidoreductase(decarboxylating) (EC 1.3.1.12), encoded by EABAIN_09525.

L-tyrosine biosynthesis II
- Oxaloacetate + Pretyrosine <-> L-Aspartate + Prephenate in the cytosol. L-arogenate:2-oxoglutarate aminotransferase (EC 2.6.1.78), encoded by EABAIN_00200 or EABAIN_10010.
- 2-Oxoglutarate + Pretyrosine <-> L-Glutamate + Prephenate in the cytosol. L-arogenate:2-oxoglutarate aminotransferase (EC 2.6.1.79), encoded by EABAIN_00200 or EABAIN_10010.

L-phenylalanine biosynthesis II
- Oxaloacetate + Pretyrosine <-> L-Aspartate + Prephenate in the cytosol. L-arogenate:2-oxoglutarate aminotransferase (EC 2.6.1.78), encoded by EABAIN_00200 or EABAIN_10010.
- 2-Oxoglutarate + Pretyrosine <-> L-Glutamate + Prephenate in the cytosol. L-arogenate:2-oxoglutarate aminotransferase (EC 2.6.1.79), encoded by EABAIN_00200 or EABAIN_10010.

L-tyrosine biosynthesis III
- Oxaloacetate + Pretyrosine <-> L-Aspartate + Prephenate in the cytosol. L-arogenate:2-oxoglutarate aminotransferase (EC 2.6.1.78), encoded by EABAIN_00200 or EABAIN_10010.
- 2-Oxoglutarate + Pretyrosine <-> L-Glutamate + Prephenate in the cytosol. L-arogenate:2-oxoglutarate aminotransferase (EC 2.6.1.79), encoded by EABAIN_00200 or EABAIN_10010.

D-gluconate degradation
- ATP + GLCN -> H+ + ADP + 6-Phospho-D-gluconate in the cytosol. ATP:D-Gluconate 6-phosphotransferase (EC 2.7.1.12), encoded by EABAIN_07790 or EABAIN_12015.

L-idonate degradation
- ATP + GLCN -> H+ + ADP + 6-Phospho-D-gluconate in the cytosol. ATP:D-Gluconate 6-phosphotransferase (EC 2.7.1.12), encoded by EABAIN_07790 or EABAIN_12015.

sorbitol biosynthesis II
- ATP + GLCN -> H+ + ADP + 6-Phospho-D-gluconate in the cytosol. ATP:D-Gluconate 6-phosphotransferase (EC 2.7.1.12), encoded by EABAIN_07790 or EABAIN_12015.

3-dehydroquinate biosynthesis I
- H2O + Phosphoenolpyruvate + D-Erythrose4-phosphate -> Phosphate + DAHP in the cytosol. Phosphoenolpyruvate:D-erythrose-4-phosphate C-(1-carboxyvinyl)transferase (phosphate hydrolysing, 2-carboxy-2-oxoethyl-forming) (EC 2.5.1.54, 4.1.2.15), encoded by EABAIN_00470 or EABAIN_06740.
- DAHP -> Phosphate + 5-Dehydroquinate in the cytosol. 2-Dehydro-3-deoxy-D-arabino-heptonate 7-phosphate phosphate-lyase (cyclyzing) (EC 4.2.3.4, 4.6.1.3), encoded by EABAIN_09585.

L-lysine degradation XI (mammalian)
- 2-Oxoglutarate + L-2-Aminoadipate <-> L-Glutamate + 2-Oxoadipate in the cytosol. L-2-Aminoadipate:2-oxoglutarate aminotransferase (EC 2.6.1.39), encoded by EABAIN_00200 or EABAIN_10010.

L-lysine degradation V
- 2-Oxoglutarate + L-2-Aminoadipate <-> L-Glutamate + 2-Oxoadipate in the cytosol. L-2-Aminoadipate:2-oxoglutarate aminotransferase (EC 2.6.1.39), encoded by EABAIN_00200 or EABAIN_10010.

L-lysine degradation II (L-pipecolate pathway)
- 2-Oxoglutarate + L-2-Aminoadipate <-> L-Glutamate + 2-Oxoadipate in the cytosol. L-2-Aminoadipate:2-oxoglutarate aminotransferase (EC 2.6.1.39), encoded by EABAIN_00200 or EABAIN_10010.

capsaicin biosynthesis
- S-Adenosyl-L-methionine + Caffeoyl-CoA <-> H+ + S-Adenosyl-homocysteine + Feruloyl-CoA in the cytosol. S-Adenosyl-L-methionine:caffeoyl-CoA 3-O-methyltransferase (EC 2.1.1.104), encoded by EABAIN_09330.
- S-Adenosyl-L-methionine + 5-Hydroxyferuloyl-CoA <-> 2 H+ + S-Adenosyl-homocysteine + Sinapoyl-CoA in the cytosol. S-adenosyl-L-methionine:caffeoyl-CoA 3-O-methyltransferase (EC 2.1.1.104), encoded by EABAIN_09330.